Sulfur cycle - Corynebacterium poyangense
KEGG pathway cpoy01320
Organism: Corynebacterium poyangense (Prokaryotes > Bacteria > Actinomycetota > Corynebacterium)
Projected from a reference pathway through KEGG orthologs, so not all of it need apply to this organism.
Class: Pathway map

Reactions:
Hydrogen sulfide => L-Cysteine. O-Acetyl-L-serine + Hydrogen sulfide <=> L-Cysteine + Acetate (R00897, EC 2.5.1.47). Catalysed by cysteine synthase: cysK (GP475_10010).

Modules complete in this genome:
Cysteine biosynthesis, serine => cysteine (M00021)
